Valine, leucine and isoleucine degradation in an organism or community that the file does not name
Subsystem of Mergem of Model Exported from COBRA Toolbox translated to bigg (mergem v1.1.0) (felipeg210303/GEMcompare), a genome-scale metabolic model of an organism or community that the file does not name. It holds 5 reactions.
The model file names no subsystems; reactions are grouped by the subsystem or pathway that their identifiers have in BiGG, VMH, KEGG or MetaCyc, so a group may be only a fragment of its pathway.

1. Hydroxymethylglutaryl CoA synthase (MHGS), EC 2.3.3.10
   Acetoacetyl-CoA + Acetyl-CoA + H2O => Coenzyme A + H+ + Hydroxymethylglutaryl CoA  (cytoplasm)

2. Methylglutaconyl-CoA hydratase (EC 4.2.1.18) (R_MGCH)
   Hydroxymethylglutaryl CoA => 3-Methylglutaconyl-CoA|trans-3-Methylglutaconyl-CoA|3-methylglutaconyl-CoA + H2O  (cytoplasm)

3. Dihydrolipoamide acyltransferase component of branched-chain alpha-keto acid dehydrogenase complex (EC 2.3.1.168) (R02662)
   Dihydrolipoamide + Isobutyryl-CoA <=> Coenzyme A + S-(2-Methylpropanoyl)-dihydrolipoamide|S-(2-Methylpropionyl)-dihydrolipoamide|[Dihydrolipoyllysine-residue (2-methylpropanoyl)tr... <Preview truncated at 128 characters>  (cytoplasm)

4. Dihydrolipoamide acyltransferase component of branched-chain alpha-keto acid dehydrogenase complex (EC 2.3.1.168) (R03174)
   2-Methylbutanoyl-CoA + Dihydrolipoamide <=> Coenzyme A + [Dihydrolipoyllysine-residue (2-methylpropanoyl)transferase] S-(2-methylbutanoyl)dihydrolipoyllysine|S-(2-Methylbutanoyl)-dihydr... <Preview truncated at 128 characters>  (cytoplasm)

5. Dihydrolipoamide acyltransferase component of branched-chain alpha-keto acid dehydrogenase complex (EC 2.3.1.168) (R04097)
   Dihydrolipoamide + Isovaleryl-CoA <=> Coenzyme A + [Dihydrolipoyllysine-residue (2-methylpropanoyl)transferase] S-(3-methylbutanoyl)dihydrolipoyllysine|S-(3-Methylbutanoyl)-dihydr... <Preview truncated at 128 characters>  (cytoplasm)